peptidoglycan maturation (meso-diaminopimelate containing) in an organism or community that the file does not name
Subsystem of SRR22360824_bin.10 (ParkinsonLab/Chicken_microbiome), a genome-scale metabolic model of an organism or community that the file does not name. It holds 5 reactions and 1 gene.

reaction | equation | compartment | EC | gene rule | PMID
rxn08892_c0: murein D,D-carboxypeptidase (murein5p5p) (periplasm) | H2O + two linked disacharide pentapeptide murein units (uncrosslinked, middle of chain) <-> D-Alanine + two linked disacharide pentapeptide and tetrapeptide murein units (uncrosslinked, middle of chain) | cytosol | 3.4.16.4 | k141_65178_2733_1177 | -
rxn08890_c0: murein D,D-carboxypeptidase (murein5px4p) (periplasm) | D-Alanine + two disacharide linked murein units, tetrapeptide corsslinked tetrapeptide (A2pm->D-ala) (middle of chain) -> H2O + two disacharide linked murein units, pentapeptide crosslinked tetrapeptide (A2pm->D-ala) (middle of chain) | cytosol | 3.4.16.4 | k141_65178_2733_1177 | -
rxn08891_c0: murein D,D-carboxypeptidase (murein5px4px4p) (periplasm) | D-Alanine + three disacharide linked murein units (tetrapeptide crosslinked tetrapeptide (A2pm->D-ala) & tetrapeptide corsslinked tetrapeptide (A2pm->D-ala)) (middle of chain) -> H2O + three disacharide linked murein units (pentapeptide crosslinked tetrapeptide (A2pm->D-ala) tetrapeptide corsslinked tetrapeptide (A2pm->D-ala)) (middle of chain) | cytosol | 3.4.16.4 | k141_65178_2733_1177 | -
rxn08893_c0: murein D,D-carboxypeptidase (murein5p4p) (periplasm) | H2O + two linked disacharide pentapeptide and tetrapeptide murein units (uncrosslinked, middle of chain) <-> D-Alanine + two linked disacharide tetrapeptide murein units (uncrosslinked, middle of chain) | cytosol | 3.4.16.4 | k141_65178_2733_1177 | -
rxn08894_c0: murein D,D-carboxypeptidase (murein5p3p) (periplasm) | H2O + two linked disacharide pentapeptide and tripeptide murein units (uncrosslinked, middle of chain) <-> D-Alanine + two linked disacharide tetrapeptide and tripeptide murein units (uncrosslinked, middle of chain) | cytosol | 3.4.16.4 | k141_65178_2733_1177 | -